long-chain fatty acid activation in Zea mays
Subsystem of Evidenced-Zma-Model_SEED_model (cropsinsilico/tissue-specific-FBA-models), a genome-scale metabolic model of Zea mays. It holds 8 reactions and 18 genes.
The model file names no subsystems; reactions are grouped by the subsystem or pathway that their identifiers have in BiGG, VMH, KEGG or MetaCyc, so a group may be only a fragment of its pathway.

- CoA + Myristic acid + ATP <=> PPi + AMP + Myristoyl-CoA + H+ in the cytosol_0. acyl-coenzyme A ligase (EC 6.2.1.3), encoded by GRMZM2G117064_T01.CDS or GRMZM2G101875_T01.CDS or GRMZM2G118286_T01.CDS or GRMZM2G101875_T02.CDS or GRMZM2G059381_T03.CDS or GRMZM2G059381_T01.CDS or GRMZM2G176546_T01.CDS or GRMZM2G104847_T01.CDS or GRMZM2G152127_T01.CDS or GRMZM2G002614_T01.CDS or GRMZM2G079236_T02.CDS or GRMZM2G104847_T02.CDS or GRMZM5G840955_T01.CDS or GRMZM2G101875_T03.CDS or GRMZM2G079236_T01.CDS or GRMZM2G059381_T02.CDS or GRMZM5G861300_T01.CDS or GRMZM2G339336_T01.CDS.
- CoA + Myristic acid + ATP => PPi + AMP + Myristoyl-CoA + H+ in the plastid_0. acyl-coenzyme A ligase d0 (EC 6.2.1.3), encoded by GRMZM2G118286_T01.CDS or GRMZM2G117064_T01.CDS.
- CoA + Myristic acid + ATP => PPi + AMP + Myristoyl-CoA + H+ in the endoplasmic_Reticulum_0. acyl-coenzyme A ligase r0 (EC 6.2.1.3), encoded by GRMZM2G117064_T01.CDS or GRMZM2G079236_T02.CDS or GRMZM2G101875_T01.CDS or GRMZM2G118286_T01.CDS or GRMZM2G101875_T02.CDS or GRMZM5G840955_T01.CDS or GRMZM2G101875_T03.CDS or GRMZM2G079236_T01.CDS or GRMZM2G339336_T01.CDS.
- CoA + Myristic acid + ATP => PPi + AMP + Myristoyl-CoA + H+ in the peroxisome_0. acyl-coenzyme A ligase x0 (EC 6.2.1.3), encoded by GRMZM2G059381_T03.CDS or GRMZM2G176546_T01.CDS or GRMZM2G059381_T01.CDS or GRMZM2G059381_T02.CDS.
- CoA + ATP + ocdca => PPi + strcoa + AMP + H+ in the cytosol_0. acyl-coenzyme A ligase (EC 6.2.1.3), encoded by GRMZM2G117064_T01.CDS or GRMZM2G101875_T01.CDS or GRMZM2G118286_T01.CDS or GRMZM2G101875_T02.CDS or GRMZM2G059381_T03.CDS or GRMZM2G059381_T01.CDS or GRMZM2G176546_T01.CDS or GRMZM2G104847_T01.CDS or GRMZM2G152127_T01.CDS or GRMZM2G002614_T01.CDS or GRMZM2G079236_T02.CDS or GRMZM2G104847_T02.CDS or GRMZM5G840955_T01.CDS or GRMZM2G101875_T03.CDS or GRMZM2G079236_T01.CDS or GRMZM2G059381_T02.CDS or GRMZM5G861300_T01.CDS or GRMZM2G339336_T01.CDS.
- CoA + ATP + ocdca => PPi + strcoa + AMP + H+ in the plastid_0. acyl-coenzyme A ligase d0 (EC 6.2.1.3), encoded by GRMZM2G118286_T01.CDS or GRMZM2G117064_T01.CDS.
- CoA + ATP + ocdca => PPi + strcoa + AMP + H+ in the endoplasmic_Reticulum_0. acyl-coenzyme A ligase r0 (EC 6.2.1.3), encoded by GRMZM2G117064_T01.CDS or GRMZM2G079236_T02.CDS or GRMZM2G101875_T01.CDS or GRMZM2G118286_T01.CDS or GRMZM2G101875_T02.CDS or GRMZM5G840955_T01.CDS or GRMZM2G101875_T03.CDS or GRMZM2G079236_T01.CDS or GRMZM2G339336_T01.CDS.
- CoA + ATP + ocdca => PPi + strcoa + AMP + H+ in the peroxisome_0. acyl-coenzyme A ligase x0 (EC 6.2.1.3), encoded by GRMZM2G059381_T03.CDS or GRMZM2G176546_T01.CDS or GRMZM2G059381_T01.CDS or GRMZM2G059381_T02.CDS.

Genes: GRMZM2G117064_T01.CDS, GRMZM2G101875_T01.CDS, GRMZM2G118286_T01.CDS, GRMZM2G101875_T02.CDS, GRMZM2G059381_T03.CDS, GRMZM2G059381_T01.CDS, GRMZM2G176546_T01.CDS, GRMZM2G104847_T01.CDS, GRMZM2G152127_T01.CDS, GRMZM2G002614_T01.CDS, GRMZM2G079236_T02.CDS, GRMZM2G104847_T02.CDS, GRMZM5G840955_T01.CDS, GRMZM2G101875_T03.CDS, GRMZM2G079236_T01.CDS, GRMZM2G059381_T02.CDS, GRMZM5G861300_T01.CDS, GRMZM2G339336_T01.CDS